One subsystem of AGORA2 Staphylococcus epidermidis NIHLM049, a genome-scale metabolic model of Staphylococcus epidermidis NIHLM049, version 2.01: 9 reactions and 16 genes.

1. Aminobutyraldehyde Dehydrogenase, EC 1.2.1.-, 1.2.1.19, 1.2.1.3
   4-Aminobutanal + H2O + NAD+ => 4-Aminobutanoate + 2 H+ + NADH  (cytosol)
   Genes: (EQW00_RS04095 [WP_001832742.1] or WP_002456688.1 or HMPREF9987_RS09900 or EQW00_RS04705 [WP_001830423.1] or WP_002469543.1 or HMPREF9987_RS10475) or (HMPREF9987_RS05130 or EQW00_RS07295 [WP_001831123.1])

2. 4-Aminobutyraldehyde:nad[c]+ oxidoreductase, EC 1.2.1.3
   4-Aminobutanal + H2O + NADP+ <=> 4-Aminobutanoate + 2 H+ + NADPH  (cytosol)
   Genes: EQW00_RS04095 [WP_001832742.1] or WP_002456688.1 or HMPREF9987_RS09900 or HMPREF9987_RS10475 or WP_002469543.1 or EQW00_RS04705 [WP_001830423.1]

3. Aspartate 1-Decarboxylase, EC 4.1.1.11, 4.1.1.15
   L-aspartate + H+ => beta-alanine + CO2  (cytosol)
   Genes: 979207.3.2077.peg

4. B-alanine-pyruvate aminotransferase, EC 2.6.1.18
   beta-alanine + Pyruvate <=> L-alanine + 3-oxopropanoate  (cytosol)
   Genes: dat [WP_001830829.1]

5. beta-Alanyl-N(pai)-methyl-L-histidine hydrolase
   Anserine + H2O <=> 3-Methylhistidine + beta-alanine  (cytosol)
   Genes: EQW00_RS06610 [WP_001831174.1]

6. N-(D-1-carboxyethyl)-beta-alanine:NAD+ oxidoreductase(beta-alanine-forming)
   beta-Alanopine + H2O + NAD+ <=> beta-alanine + H+ + NADH + Pyruvate  (cytosol)
   Genes: HMPREF9987_RS04925

7. N-Acetyl-beta-alanine amidohydrolase
   H2O + N-Acetyl-beta-alanine <=> Acetate + beta-alanine  (cytosol)
   Genes: HMPREF9987_RS08240 or nagA [WP_001830343.1]

8. beta-Alanyl-CoA cmmonia-lyase
   beta-Alanyl-CoA <=> H+ + Ammonium + acryloyl-CoA(4-)  (cytosol)
   Genes: HMPREF9987_RS07400 or WP_001831901.1

9. Beta-Aminopropion Aldehyde:NAD+ Oxidoreductase
   beta-Aminopropion aldehyde + H2O + NAD+ => beta-alanine + 2 H+ + NADH  (cytosol)
   Genes: WP_002456688.1 or EQW00_RS04095 [WP_001832742.1] or HMPREF9987_RS09900 or EQW00_RS04705 [WP_001830423.1] or WP_002469543.1 or HMPREF9987_RS10475

Genes: EQW00_RS04095, WP_002456688.1, HMPREF9987_RS09900, EQW00_RS04705, WP_002469543.1, HMPREF9987_RS10475, HMPREF9987_RS05130, EQW00_RS07295, dat, 979207.3.2077.peg, HMPREF9987_RS07400, WP_001831901.1, EQW00_RS06610, HMPREF9987_RS04925, HMPREF9987_RS08240, nagA

Subsystem: Beta-alanine metabolism